Model Exported from COBRA Toolbox (emilpaulitz/PCM): Glycolysis / Gluconeogenesis
Organism: an organism or community that the file does not name
22 reactions and 12 genes.

reaction | equation | compartment | EC | gene rule | PMID
R00755: rxn00544 | ThPP, Thiamine pyrophosphate + Acetaldehyde + 0.446751 prot_standard -> 2-(alpha-Hydroxyethyl)thiamine diphosphate | chloroplast | 4.1.1.1 | - | -
PyrK_h_EXP_1: Pyr kinase | Adenosine 5-diphosphate + Phosphoenolpyruvate + H+, proton + 0.00453756 prot_G00094 + 0.00471312 prot_G00940 -> Adenosine 5-triphosphate + Pyruvate | chloroplast | 2.7.1.40 | ATTaz_0_1G38560 and ATTaz_0_3G32170 | -
R00199: ATP:pyruvate,water phosphotransferase | H2O, water + Adenosine 5-triphosphate + Pyruvate + 0.446751 prot_standard -> Adenosine 5-monophosphate + Orthophosphate + Phosphoenolpyruvate + 2 H+, proton | chloroplast | 2.7.9.2 | - | -
PyrK_h_EXP_2: Pyr kinase | Adenosine 5-diphosphate + Phosphoenolpyruvate + H+, proton + 0.00471312 prot_G00940 + 0.00459929 prot_G01487 -> Adenosine 5-triphosphate + Pyruvate | chloroplast | 2.7.1.40 | ATTaz_0_3G32170 and ATTaz_0_5G51610 | -
R00756_EXP_1: ATP:D-fructose-6-phosphate 1-phosphotransferase | Adenosine 5-triphosphate + H+, proton + D-Fructose 6-phosphate + 0.226403 prot_G00466 -> Adenosine 5-diphosphate + Fructose 1,6-bisphosphate | chloroplast | 2.7.1.11 | ATTaz_0_2G22220 | -
R00756_EXP_2: ATP:D-fructose-6-phosphate 1-phosphotransferase | Adenosine 5-triphosphate + H+, proton + D-Fructose 6-phosphate + 0.226648 prot_G01503 -> Adenosine 5-diphosphate + Fructose 1,6-bisphosphate | chloroplast | 2.7.1.11 | ATTaz_0_5G60010 | -
R00006: pyruvate:pyruvate acetaldehydetransferase (decarboxylating); | 2 Pyruvate + H+, proton + 1.04329 prot_G00878 -> 2-Acetolactate + CO2, carbon dioxide | chloroplast | 2.2.1.6 | ATTaz_0_3G44210 | -
R00658_REV: 2-phospho-D-glycerate hydro-lyase (phosphoenolpyruvate-forming) (reversible) | H2O, water + Phosphoenolpyruvate + 0.349795 prot_G00048 -> 2-Phosphoglycerate | chloroplast | 4.2.1.11 | ATTaz_0_1G65350 | -
R00658: 2-phospho-D-glycerate hydro-lyase (phosphoenolpyruvate-forming) | 2-Phosphoglycerate + 0.0518152 prot_G00048 -> H2O, water + Phosphoenolpyruvate | chloroplast | 4.2.1.11 | ATTaz_0_1G65350 | -
R00710: acetaldehyde:NAD+ oxidoreductase | H2O, water + Acetaldehyde + Nicotinamide adenine dinucleotide + 0.0696447 prot_Q8W033 -> Acetate + Nicotinamide adenine dinucleotide - reduced + 2 H+, proton | chloroplast | 1.2.1.3, 1.2.1.5 | At4g34240 | -
R00959: alpha-D-Glucose 1-phosphate 1,6-phosphomutase | 2 H+, proton + Glucose 1-phosphate + 0.116714 prot_G01290 -> alpha-D-Glucose 6-phosphate | chloroplast | 5.4.2.2 | ATTaz_0_5G50540 | -
R00959_REV: alpha-D-Glucose 1-phosphate 1,6-phosphomutase (reversible) | alpha-D-Glucose 6-phosphate + 0.0395889 prot_G01290 -> 2 H+, proton + Glucose 1-phosphate | chloroplast | 5.4.2.2 | ATTaz_0_5G50540 | -
R00711: acetaldehyde:NADP+ oxidoreductase | H2O, water + Nicotinamide adenine dinucleotide phosphate + Acetaldehyde + 0.446751 prot_standard -> Acetate + Nicotinamide adenine dinucleotide phosphate - reduced + 2 H+, proton | chloroplast | 1.2.1.4, 1.2.1.5 | - | -
R01058: D-glyceraldehyde 3-phosphate:NADP+ oxidoreductase | H2O, water + Nicotinamide adenine dinucleotide phosphate + Glyceraldehyde 3-phosphate + 0.446751 prot_standard -> Nicotinamide adenine dinucleotide phosphate - reduced + 2 H+, proton + 3-Phosphoglycerate | chloroplast | 1.2.1.9, 1.2.1.90 | - | -
R01518_REV_EXP_1: D-phosphoglycerate 2,3-phosphomutase (reversible) | 3-Phosphoglycerate + 0.0163716 prot_G00267 -> 2-Phosphoglycerate | chloroplast | 5.4.2.11, 5.4.2.12 | ATTaz_0_1G30250 | -
R01518_EXP_1: D-phosphoglycerate 2,3-phosphomutase | 2-Phosphoglycerate + 0.00271155 prot_G00267 -> 3-Phosphoglycerate | chloroplast | 5.4.2.11, 5.4.2.12 | ATTaz_0_1G30250 | -
R01518_REV_EXP_2: D-phosphoglycerate 2,3-phosphomutase (reversible) | 3-Phosphoglycerate + 0.016358 prot_G00078 -> 2-Phosphoglycerate | chloroplast | 5.4.2.11, 5.4.2.12 | ATTaz_0_1G69180 | -
R01518_EXP_2: D-phosphoglycerate 2,3-phosphomutase | 2-Phosphoglycerate + 0.00270929 prot_G00078 -> 3-Phosphoglycerate | chloroplast | 5.4.2.11, 5.4.2.12 | ATTaz_0_1G69180 | -
R01015: D-glyceraldehyde-3-phosphate aldose-ketose-isomerase | Glyceraldehyde 3-phosphate + 0.00227774 prot_G00487 -> glycerone phosphate | chloroplast | 5.3.1.1 | ATTaz_0_2G21080 | -
R01015_REV: D-glyceraldehyde-3-phosphate aldose-ketose-isomerase (reversible) | glycerone phosphate + 0.00711163 prot_G00487 -> Glyceraldehyde 3-phosphate | chloroplast | 5.3.1.1 | ATTaz_0_2G21080 | -
R01602: D-glucose 1-epimerase | alpha-D-Glucose + 0.446751 prot_standard -> beta-D-Glucose | chloroplast | 5.1.3.3 | - | -
R01602_REV: D-glucose 1-epimerase (reversible) | beta-D-Glucose + 0.446751 prot_standard -> alpha-D-Glucose | chloroplast | 5.1.3.3 | - | -